One subsystem of 702439.159 (emmamglass/Bacterial_Pathogens_GENRE_Database), a genome-scale metabolic model of Prevotella nigrescens F0103: 7 reactions and 6 genes.
The model file names no subsystems; reactions are grouped by the subsystem or pathway that their identifiers have in BiGG, VMH, KEGG or MetaCyc, so a group may be only a fragment of its pathway.
Identifiers like pit:PIN17_A1057 are KEGG genes, often of other species, which seem to stand in for this genome's matching genes.

1. Fructose-Bisphosphate Aldolase, Putative, EC 4.1.2.13
   Glycerone-phosphate + Glyceraldehyde3-phosphate ⇌ D-fructose-1,6-bisphosphate  (cytosol)
   Genes: pit:PIN17_A1057

2. Fructose-1,6-Bisphosphatase, Putative / D-Fructose-1,6-Bisphosphate 1-Phosphohydrolase, Putative / Fbpase, Putative, EC 3.1.3.11
   H2O + D-fructose-1,6-bisphosphate ⇌ Phosphate + D-fructose-6-phosphate  (cytosol)
   Genes: pit:PIN17_A1494

3. Phosphofructokinase, EC 2.7.1.11
   ATP + D-fructose-6-phosphate ⇌ ADP + H+ + D-fructose-1,6-bisphosphate  (cytosol)
   Genes: pit:PIN17_A1726

4. Formylmethanofuran:(acceptor) oxidoreductase, EC 1.2.99.5
   Formylmethanofuran + H2O + A ⇌ Methanofuran + CO2 + AH2  (cytosol)
   Genes: afg:AFULGI_00004370

5. rxn07849, EC 1.2.99.5
   H2O + Formylmethanofuran ⇌ Formate + Methanofuran  (cytosol)
   Genes: afg:AFULGI_00004370

6. 5,10-methylenetetrahydromethanopterin:glycine hydroxymethyltransferase, EC 2.1.2.-, 2.1.2.1
   H4MPT + L-Serine ⇌ 5,10-Methylenetetrahydromethanopterin + H2O + Glycine  (cytosol)
   Genes: pit:PIN17_0073

7. carbon-monoxide,water:ferredoxin oxidoreductase, EC 1.2.7.4
   CO2 + 3 H+ + Reducedferredoxin ⇌ H2O + CO + Oxidizedferredoxin  (cytosol)
   Genes: sult:FA592_03285

Genes: pit:PIN17_A1057, afg:AFULGI_00004370, pit:PIN17_0073, pit:PIN17_A1494, pit:PIN17_A1726, sult:FA592_03285

Subsystem: Methane metabolism